Cardiolipin Biosynthesis CL(a-13:0/19:0/19:0/23:0) (SMP0245331)

Organism: Homo sapiens
Category: Metabolite Pathway / Metabolic

Description
Cardiolipin (CL) is an important component of the inner mitochondrial membrane where it constitutes about 20% of the total lipid composition. It is essential for the optimal function of numerous enzymes that are involved in mitochondrial energy metabolism (Wikipedia). Cardiolipin biosynthesis occurs mainly in the mitochondria, but there also exists an alternative synthesis route for CDP-diacylglycerol that takes place in the endoplasmic reticulum. This second route may supplement this pathway. All membrane-localized enzymes are coloured dark green in the image. First, dihydroxyacetone phosphate (or glycerone phosphate) from glycolysis is used by the cytosolic enzyme glycerol-3-phosphate dehydrogenase [NAD(+)] to synthesize sn-glycerol 3-phosphate. Second, the mitochondrial outer membrane enzyme glycerol-3-phosphate acyltransferase esterifies an acyl-group to the sn-1 position of sn-glycerol 3-phosphate to form 1-acyl-sn-glycerol 3-phosphate (lysophosphatidic acid or LPA). Third, the enzyme 1-acyl-sn-glycerol-3-phosphate acyltransferase converts LPA into phosphatidic acid (PA or 1,2-diacyl-sn-glycerol 3-phosphate) by esterifying an acyl-group to the sn-2 position of the glycerol backbone. PA is then transferred to the inner mitochondrial membrane to continue cardiolipin synthesis. Fourth, magnesium-dependent phosphatidate cytidylyltransferase catalyzes the conversion of PA into CDP-diacylglycerol. Fifth, CDP-diacylglycerol--glycerol-3-phosphate 3-phosphatidyltransferase synthesizes phosphatidylglycerophosphate (PGP). Sixth, phosphatidylglycerophosphatase and protein-tyrosine phosphatase dephosphorylates PGP to form phosphatidylglycerol (PG). Last, cardiolipin synthase catalyzes the synthesis of cardiolipin by transferring a phosphatidyl group from a second CDP-diacylglycerol to PG. It requires a divalent metal cation cofactor.

Proteins
Glycerol-3-phosphate dehydrogenase [NAD(+)], cytoplasmic (GPD1, P21695); 1-Acyl-sn-glycerol-3-phosphate acyltransferase epsilon (AGPAT5, Q9NUQ2); Phosphatidate cytidylyltransferase 2 (CDS2, O95674); CDP-diacylglycerol--glycerol-3-phosphate 3-phosphatidyltransferase, mitochondrial (PGS1, Q32NB8); Phosphatidylglycerophosphatase and protein-tyrosine phosphatase 1 (PTPMT1, Q8WUK0); Cardiolipin synthase (CRLS1, Q9UJA2); Glycerol-3-phosphate acyltransferase

Genes in the diagram
GPAM

Metabolites
Anteisotridecanoyl-CoA; Coenzyme A; Cytidine monophosphate; Cytidine triphosphate; Dihydroxyacetone phosphate; Glycerol 3-phosphate; Hydrogen Ion; LysoPA(a-13:0/0:0); NAD; NADH; Nonadecanoyl-CoA; PG(16:0/16:0); Phosphate; Pyrophosphate; Water

Reactions among these elements
1. Dihydroxyacetone phosphate + NADH => Glycerol 3-phosphate + NAD; catalyst: Glycerol-3-phosphate dehydrogenase [NAD(+)], cytoplasmic (GPD1)
2. Anteisotridecanoyl-CoA + Glycerol 3-phosphate => Coenzyme A + LysoPA(a-13:0/0:0); catalyst: Glycerol-3-phosphate acyltransferase (GPAM)

References
PMID 16678169, PMID 21173190, PMID 22409430, PMID 18238778, PMID 16460752, PMID 24549054, PMID 7772607, PMID 14702039, PMID 17974005